One subsystem of SRR9220252.asm1 (Gibbons-Lab/2021_microbiome_course_data), a genome-scale metabolic model of an organism or community that the file does not name: 8 reactions and 1 gene.
The model file names no subsystems; reactions are grouped by the subsystem or pathway that their identifiers have in BiGG, VMH, KEGG or MetaCyc, so a group may be only a fragment of its pathway.

1. NADH hydratase
   H2O + NADH → (R)-NADHX  (cytosol)
   Genes: k141_28_25 (can also be spontaneous)

2. NADHX epimerase
   Adenosine 5'-(3-{5-[(2S)-5-carbamoyl-2-hydroxy-3,4-dihydropyridin-1-yl]-5-deoxy-?-D-ribofuranosyl} dihydrogen diphosphate) ⇌ (R)-NADHX  (cytosol)

3. NADH hydratase
   H2O + NADH → Adenosine 5'-(3-{5-[(2S)-5-carbamoyl-2-hydroxy-3,4-dihydropyridin-1-yl]-5-deoxy-?-D-ribofuranosyl} dihydrogen diphosphate)  (cytosol)
   Genes: k141_28_25 (can also be spontaneous)

4. NADHX dehydratase
   ADP + Adenosine 5'-(3-{5-[(2S)-5-carbamoyl-2-hydroxy-3,4-dihydropyridin-1-yl]-5-deoxy-?-D-ribofuranosyl} dihydrogen diphosphate) → AMP + H+ + NADH + Phosphate  (cytosol)

5. NADPH hydratase
   H2O + NADPH → (R)-NADPHX  (cytosol)
   Genes: k141_28_25 (can also be spontaneous)

6. NADPHX epimerase
   (R)-NADPHX ⇌ (S)-NADPHX  (cytosol)

7. NADPHX dehydratase
   ADP + (S)-NADPHX → AMP + H+ + NADPH + Phosphate  (cytosol)

8. NADPH hydratase
   H2O + NADPH → (S)-NADPHX  (cytosol)
   Genes: k141_28_25 (can also be spontaneous)

Subsystem: Metabolite Repair